azospira_genomic (mishakula-group/community_sampling): 3-chlorocatechol degradation II (ortho)
Organism: an organism or community that the file does not name
4 reactions and 1 gene.
The model file names no subsystems; reactions are grouped by the subsystem or pathway that their identifiers have in BiGG, VMH, KEGG or MetaCyc, so a group may be only a fragment of its pathway.

- H2O0 [oryzae_c] + 4-Carboxymethylenebut-2-en-4-olide0 [oryzae_c] + 0.01 oryzae_rxn02747_oryzae_c0_oryzae_c upper bound [fraction_reaction] → H+0 [oryzae_c] + Maleylacetate0 [oryzae_c]. 4-Carboxymethylenebut-2-en-4-olide lactonohydrolase (EC 3.1.1.45), encoded by oryzae_NC_016616_1_443034_443900. KEGG R03893; MetaNetX MNXR108508.
- H2O0 [oryzae_c] + 5-Fluoromuconolactone0 [oryzae_c] + 0.01 oryzae_rxn07908_oryzae_c0_oryzae_c upper bound [fraction_reaction] ⇌ 2 H+0 [oryzae_c] + Maleylacetate0 [oryzae_c] + F-0 [oryzae_c] + 0.01 oryzae_rxn07908_oryzae_c0_oryzae_c lower bound [fraction_reaction]. 5-fluoromuconolactone lactonohydrolase (EC 3.1.1.45), encoded by oryzae_NC_016616_1_443034_443900. KEGG R08120; MetaNetX MNXR111699.
- H2O0 [oryzae_c] + 4-Fluoromuconolactone0 [oryzae_c] + 0.01 oryzae_rxn07909_oryzae_c0_oryzae_c upper bound [fraction_reaction] ⇌ 2 H+0 [oryzae_c] + Maleylacetate0 [oryzae_c] + F-0 [oryzae_c] + 0.01 oryzae_rxn07909_oryzae_c0_oryzae_c lower bound [fraction_reaction]. 4-fluoromuconolactone lactonohydrolase (EC 3.1.1.45), encoded by oryzae_NC_016616_1_443034_443900. KEGG R08121; MetaNetX MNXR111700.
- H2O0 [oryzae_c] + trans-4-Carboxymethylenebut-2-en-4-olide0 [oryzae_c] + 0.01 oryzae_rxn04653_oryzae_c0_oryzae_c upper bound [fraction_reaction] → H+0 [oryzae_c] + Maleylacetate0 [oryzae_c]. 4-carboxymethylenebut-2-en-4-olide lactonohydrolase (EC 3.1.1.45), encoded by oryzae_NC_016616_1_443034_443900. KEGG R06838; MetaNetX MNXR110582.